Cardiolipin Biosynthesis CL(i-14:0/21:0/24:0/i-24:0) (SMP0339572)

Organism: Mus musculus
Category: Metabolite Pathway / Metabolic

Summary:
Cardiolipin (CL) is an important component of the inner mitochondrial membrane where it constitutes about 20% of the total lipid composition. It is essential for the optimal function of numerous enzymes that are involved in mitochondrial energy metabolism (Wikipedia). Cardiolipin biosynthesis occurs mainly in the mitochondria, but there also exists an alternative synthesis route for CDP-diacylglycerol that takes place in the endoplasmic reticulum. This second route may supplement this pathway. All membrane-localized enzymes are coloured dark green in the image. First, dihydroxyacetone phosphate (or glycerone phosphate) from glycolysis is used by the cytosolic enzyme glycerol-3-phosphate dehydrogenase [NAD(+)] to synthesize sn-glycerol 3-phosphate. Second, the mitochondrial outer membrane enzyme glycerol-3-phosphate acyltransferase esterifies an acyl-group to the sn-1 position of sn-glycerol 3-phosphate to form 1-acyl-sn-glycerol 3-phosphate (lysophosphatidic acid or LPA). Third, the enzyme 1-acyl-sn-glycerol-3-phosphate acyltransferase converts LPA into phosphatidic acid (PA or 1,2-diacyl-sn-glycerol 3-phosphate) by esterifying an acyl-group to the sn-2 position of the glycerol backbone. PA is then transferred to the inner mitochondrial membrane to continue cardiolipin synthesis. Fourth, magnesium-dependent phosphatidate cytidylyltransferase catalyzes the conversion of PA into CDP-diacylglycerol. Fifth, CDP-diacylglycerol--glycerol-3-phosphate 3-phosphatidyltransferase synthesizes phosphatidylglycerophosphate (PGP). Sixth, phosphatidylglycerophosphatase and protein-tyrosine phosphatase dephosphorylates PGP to form phosphatidylglycerol (PG). Last, cardiolipin synthase catalyzes the synthesis of cardiolipin by transferring a phosphatidyl group from a second CDP-diacylglycerol to PG. It requires a divalent metal cation cofactor.

References:
PMID 3027100, PMID 3755721, PMID 3015943, PMID 1721057, PMID 16682971, PMID 16141072